One subsystem of Faecimonas_intestinavium_corn_gapFilled_adapted (ParkinsonLab/Chicken_microbiome), a genome-scale metabolic model of an organism or community that the file does not name: 4 reactions and 2 genes.

1. 2-Deoxy-5-keto-D-gluconic acid 6-phosphate Dihydroxyacetone phosphate-lyase, EC 4.1.2.29
   DKHP <-> 3-Oxopropanoate + Glycerone-phosphate  (cytosol)
   Genes: k141_395_11690_10857

2. 3-Oxopropanoate:NAD+ oxidoreductase (decarboxylating, CoA-acetylating), EC 1.2.1.18
   NAD + CoA + 3-Oxopropanoate -> NADH + Acetyl-CoA + CO2  (cytosol)
   Genes: k141_595_5765_7186

3. 3-Oxopropanoate:NADP+ oxidoreductase (decarboxylating, CoA-acetylating), EC 1.2.1.18
   CoA + NADP + 3-Oxopropanoate -> Acetyl-CoA + NADPH + CO2  (cytosol)
   Genes: k141_595_5765_7186

4. 3-oxopropanoate:NADP+ oxidoreductase (CoA-malonylating), EC 1.2.1.18
   CoA + NADP + 3-Oxopropanoate <-> H+ + NADPH + Malonyl-CoA  (cytosol)
   Genes: k141_595_5765_7186

Subsystem: myo-inositol degradation I